One subsystem of AGORA2 Acinetobacter baumannii NIPH 1362, a genome-scale metabolic model of Acinetobacter baumannii NIPH 1362, version 2.01: 12 reactions and 11 genes.

- N6-(1,2-Dicarboxyethyl)-AMP <=> AMP + Fumarate in the cytosol. adenylsuccinate lyase (EC 4.3.2.2), encoded by F982_RS05735.
- (S)-2-[5-Amino-1-(5-phospho-D-ribosyl)imidazole-4-carboxamido]succinate <=> 5-Amino-1-(5-Phospho-D-ribosyl)imidazole-4-carboxamide + Fumarate in the cytosol. adenylosuccinate lyase (EC 4.3.2.2), encoded by F982_RS05735.
- 10-Formyltetrahydrofolate + 5-Amino-1-(5-Phospho-D-ribosyl)imidazole-4-carboxamide <=> 5-Formamido-1-(5-phospho-D-ribosyl)imidazole-4-carboxamide + 5,6,7,8-Tetrahydrofolate in the cytosol. Phosphoribosylaminoimidazolecarboxamide Formyltransferase (EC 2.1.2.3), encoded by 1217642.3.559_12.peg.
- H2O + IMP <=> 5-Formamido-1-(5-phospho-D-ribosyl)imidazole-4-carboxamide in the cytosol. IMP Cyclohydrolase (EC 2.1.2.3, 3.5.4.10), encoded by 1217642.3.559_12.peg.
- L-glutamine + H2O + 5-Phospho-alpha-D-ribose 1-diphosphate => L-glutamate + Diphosphate + 5-Phospho-beta-D-ribosylamine in the cytosol. Glutamine Phosphoribosyldiphosphate Amidotransferase (EC 2.4.2.14), encoded by 1217642.3.497.peg.
- ATP + Glycine + 5-Phospho-beta-D-ribosylamine => ADP + N1-(5-Phospho-D-ribosyl)glycinamide + H+ + phosphate in the cytosol. phosphoribosylglycinamide synthetase (EC 6.3.4.13), encoded by 1217642.3.558.peg.
- 10-Formyltetrahydrofolate + N1-(5-Phospho-D-ribosyl)glycinamide => N2-Formyl-N1-(5-phospho-D-ribosyl)glycinamide + H+ + 5,6,7,8-Tetrahydrofolate in the cytosol. phosphoribosylglycinamide formyltransferase, irreversible (EC 2.1.2.2), encoded by 1217642.3.108_3.peg or 1217642.3.1432_4.peg.
- ATP + N2-Formyl-N1-(5-phospho-D-ribosyl)glycinamide + L-glutamine + H2O => ADP + 2-(Formamido)-N1-(5-phospho-D-ribosyl)acetamidine + L-glutamate + H+ + phosphate in the cytosol. Phosphoribosylformylglycinamidine Synthase (EC 6.3.5.3), encoded by 1217642.3.130_5_6.peg or 1217642.3.130_5_6.peg.
- ATP + 2-(Formamido)-N1-(5-phospho-D-ribosyl)acetamidine => ADP + 5-amino-1-(5-phospho-D-ribosyl)imidazole + 2 H+ + phosphate in the cytosol. phosphoribosylaminoimidazole synthase (EC 6.3.3.1), encoded by 1217642.3.109_8.peg.
- 5-amino-1-(5-phospho-D-ribosyl)imidazole + ATP + Bicarbonate => 5-amino-1-(5-phospho-D-ribosyl)imidazole-4-carboxylate + ADP + H+ + phosphate in the cytosol. Phosphoribosylaminoimidazole carboxylase (EC 4.1.1.21), encoded by 1217642.3.2901_15.peg.
- 5-amino-1-(5-phospho-D-ribosyl)imidazole-4-carboxylate + L-aspartate + ATP => (S)-2-[5-Amino-1-(5-phospho-D-ribosyl)imidazole-4-carboxamido]succinate + ADP + H+ + phosphate in the cytosol. phosphoribosylaminoimidazolesuccinocarboxamide synthase (EC 6.3.2.6), encoded by 1217642.3.3653_10.peg.
- ATP + Formate + N1-(5-Phospho-D-ribosyl)glycinamide => ADP + N2-Formyl-N1-(5-phospho-D-ribosyl)glycinamide + H+ + phosphate in the cytosol. GAR transformylase-T (EC 2.1.2.-), encoded by F982_RS11600.

Genes: F982_RS05735, 1217642.3.559_12.peg, 1217642.3.2901_15.peg, 1217642.3.108_3.peg, 1217642.3.1432_4.peg, F982_RS11600, 1217642.3.497.peg, 1217642.3.558.peg, 1217642.3.109_8.peg, 1217642.3.3653_10.peg, 1217642.3.130_5_6.peg

Subsystem: Purine synthesis